oxidative phosphorylation in Arabidopsis thaliana
Subsystem of Arnold2014_WT_Cntl_Loopless_100140 (HAHerrmann/FluxSamplingCol0Fum2), a genome-scale metabolic model of Arabidopsis thaliana. It holds 4 reactions and 66 genes.

1. NADH dehydrogenase (Q), EC 1.6.5.3
   5 H+, proton [mitochondrion] + Ubiquinone [mitochondrion] + NADH [mitochondrion] → NAD+ [mitochondrion] + 4 H+, proton [intermembraneSpace] + Ubiquinol [mitochondrion]
   Genes: (ATMG01275 or ATMG01120 or ATMG00516) and (ATMG00285 or ATMG01320) and ATMG00990 and (nad4 [ATMG00580] or nad4L [ATMG00650]) and (ATMG00513 or ATMG00665 or ATMG00060) and nad6 [ATMG00270] and nad7 [ATMG00510] and ATMG00070 and EMB1467 [AT5G37510] and AT5G11770 (AT1G79010 or AT1G16700) and CI51 [AT5G08530] and AT4G02580

2. ATP synthase, EC 3.6.3.14
   Orthophosphate [mitochondrion] + ADP [mitochondrion] + 4 H+, proton [intermembraneSpace] ⇌ H2O, water [mitochondrion] + ATP [mitochondrion] + 3 H+, proton [mitochondrion]
   Genes: 3*(atp1 [ATMG01190]) and 3*(AT5G08670 or AT5G08690 or AT5G08680) and ATP3 [AT2G33040] and (ATP5 [AT5G13450] or AT5G47030) and AT1G51650 and (ATMG00410 or ATMG01170) and 2*(ATMG00640 or ATMG00480) and 12*(ATMG01080 or AT2G07671) and ATPQ [AT3G52300]

3. Cytc reductase, EC 1.10.2.2
   2 Oxidized cytochrome c [mitochondrion] + 2 H+, proton [mitochondrion] + Ubiquinol [mitochondrion] → 2 Reduced cytochrome c [mitochondrion] + Ubiquinone [mitochondrion] + 4 H+, proton [intermembraneSpace]
   Genes: (AT1G51980 or MPPalpha [AT3G16480]) and MPPBETA [AT3G02090] and (AT2G07727 or ATMG00220) and (AT3G27240 or AT5G40810) and (AT5G13440 or AT5G13430) and (AT2G01090 or AT1G15120) and (AT4G32470 or AT5G25450) and (AT3G10860 or AT5G05370) and AT3G52730

4. Cytc oxidase, EC 1.9.3.1
   4 Reduced cytochrome c [mitochondrion] + 8 H+, proton [mitochondrion] + O2, oxygen [mitochondrion] → 2 H2O, water [mitochondrion] + 4 Oxidized cytochrome c [mitochondrion] + 4 H+, proton [intermembraneSpace]
   Genes: cox1 [ATMG01360] and cox2 [ATMG00160] and ATMG00730 and (AT3G15640 or AT1G80230) and (AT2G47380 or AT3G62400 or AT5G61310) and AT4G37380 and (COX6B [AT1G22450] or AT5G57815 or AT4G28060)